PWY-8086-GS in an organism or community that the file does not name
Subsystem of filtered-Reactions.tbl (DriesClose/Validation-PaRMMoSaHN), a genome-scale metabolic model of an organism or community that the file does not name. It holds 5 reactions and 4 genes.

- NAD + L-Lactate <=> Pyruvate + H+ + NADH in the cytosol. (S)-Lactate:NAD+ oxidoreductase (EC 1.1.1.27), encoded by BPNJPA_02270.
- H+ + D-methylmalonyl-CoA => CO2 + Propionyl-CoA in the cytosol. (S)-methylmalonyl-CoA carboxy-lyase (propanoyl-CoA-forming) (EC 7.2.4.3, 4.1.1.41), encoded by BPNJPA_07110 and BPNJPA_07125.
- NAD + 3-Mercaptolactate <=> H+ + NADH + Mercaptopyruvate in the cytosol. 3-Mercaptolactate:NAD+ oxidoreductase (EC 1.1.1.27), encoded by BPNJPA_02270.
- H+ + L-methylmalonyl-CoA => CO2 + Propionyl-CoA in the cytosol. methylmalonyl-CoA carboxy-lyase (EC 7.2.4.3, 4.1.1.41), encoded by (BPNJPA_01105 or BPNJPA_07110) and BPNJPA_07125.
- D-methylmalonyl-CoA [cytosol] + H+ [extracellular space] + Na+ [cytosol] => CO2 [cytosol] + Propionyl-CoA [cytosol] + Na+ [extracellular space]. S-methylmalonyl-CoA decarboxylase (sodium-transporting) (EC 7.2.4.3, 4.1.1.41), encoded by BPNJPA_07110 and BPNJPA_07125.